Nucleotide interconversion in Staphylococcus aureus subsp aureus USA300 TCH1516
Subsystem of AGORA2 Staphylococcus aureus subsp aureus USA300 TCH1516, a genome-scale metabolic model of Staphylococcus aureus subsp aureus USA300 TCH1516, version 2.01. It holds 67 reactions and 30 genes.

- 2,3-cyclic UMP(1-) + H2O → 3-UMP(2-) + H+ in the cytosol. 2,3-Cyclic UMP 3-nucleotidohydrolase (EC 3.1.4.16), encoded by USA300HOU_RS00765 or USA300HOU_RS05075.
- 2,3-Cyclic CMP + H2O → 3-cmp + H+ in the cytosol. 2,3-Cyclic CMP 3-nucleotidohydrolase (EC 3.1.4.16), encoded by USA300HOU_RS05075 or USA300HOU_RS00765.
- 2,3-Cyclic AMP + H2O → 3-AMP(2-) + H+ in the cytosol. 2,3-Cyclic AMP 3-nucleotidohydrolase (EC 3.1.4.16), encoded by USA300HOU_RS05075 or USA300HOU_RS00765.
- 2,3-Cyclic GMP + H2O → 3-GMP + H+ in the cytosol. 2,3-Cyclic GMP 3-nucleotidohydrolase (EC 3.1.4.16), encoded by USA300HOU_RS05075 or USA300HOU_RS00765.
- AMP + ATP ⇌ 2 ADP in the cytosol. Adenylate Kinase (EC 2.7.4.3), encoded by 451516.9.2313_17.peg.
- AMP + triphosphate(5-) ⇌ ADP + Diphosphate in the cytosol. adenylate kinase (Inorganic triphosphate) (EC 2.7.4.3), encoded by USA300HOU_RS12070.
- AMP + GTP ⇌ ADP + GDP in the cytosol. Adentylate Kinase (GTP) (EC 2.7.4.10, 2.7.4.4), encoded by 451516.9.2313_17.peg.
- ATP → 3,5-cyclic AMP(1-) + Diphosphate in the cytosol. Adenylate Cyclase (EC 4.6.1.1), encoded by USA300HOU_RS04975 or USA300HOU_RS04975.
- ADPribose + H2O → AMP + 2 H+ + alpha-D-Ribose 5-phosphate in the cytosol. ADPribose Diphosphatase (EC 3.6.1.13), encoded by USA300HOU_RS08015.
- H2O + adenosine 3,5-bismonophosphate(4-) → AMP + phosphate in the cytosol. 3, 5-Bisphosphate Nucleotidase (EC 3.1.3.7, 3.1.3.97), no gene assigned.
- ATP + Cytidine → ADP + CMP + H+ in the cytosol. ATPcytidine 5-Phosphotransferase (EC 2.7.1.213, 2.7.1.48), encoded by USA300HOU_RS08580.
- Cytidine + GTP → CMP + GDP + H+ in the cytosol. cytidine kinase (GTP) (EC 2.7.1.213, 2.7.1.48), encoded by USA300HOU_RS08580.
- ATP + CMP ⇌ ADP + CDP in the cytosol. Cytidylate Kinase (CMP) (EC 2.7.4.14, 2.7.4.25), encoded by USA300HOU_RS07570.
- AMP + CTP ⇌ ADP + CDP in the cytosol. adenylate kinase (CTP), encoded by 451516.9.2313_17.peg.
- ATP + CDP ⇌ ADP + CTP in the cytosol. Nucleoside-Diphosphate Kinase (ATP:CDP) (EC 2.7.4.6), encoded by USA300HOU_RS07510.
- CTP + Reduced thioredoxin → dCTP + H2O + Oxidized thioredoxin in the cytosol. ribonucleoside-triphosphate reductase (CTP) (EC 1.17.4.2), encoded by USA300HOU_RS14200.
- AMP + dCTP ⇌ ADP + dCDP in the cytosol. adenylate kinase (dCTP), encoded by 451516.9.2313_17.peg.
- ATP + dCMP ⇌ ADP + dCDP in the cytosol. Cytidylate Kinase (dCMP) (EC 2.7.4.13, 2.7.4.14, 2.7.4.25), encoded by USA300HOU_RS07570.
- ATP + dCDP ⇌ ADP + dCTP in the cytosol. Nucleoside-Diphosphate Kinase (ATP:dCDP) (EC 2.7.4.6), encoded by USA300HOU_RS07510.
- CDP + Reduced thioredoxin → dCDP + H2O + Oxidized thioredoxin in the cytosol. Ribonucleoside-Diphosphate Reductase (CDP) (EC 1.17.4.1), encoded by USA300HOU_RS03950 and USA300HOU_RS03955 and USA300HOU_RS03945.
- ATP + Deoxyuridine → ADP + dUMP + H+ in the cytosol. Deoxyuridine Kinase (ATP:Deoxyuridine) (EC 2.7.1.145, 2.7.1.21), encoded by USA300HOU_RS11440.
- dUMP + 5,10-Methylenetetrahydrofolate → 7,8-Dihydrofolate + dTMP in the cytosol. Thymidylate Synthase (EC 2.1.1.45), encoded by 451516.9.1450_20.peg.
- ATP + dTMP → ADP + dTDP in the cytosol. DTMP Kinase (EC 2.7.4.12, 2.7.4.13, 2.7.4.9), encoded by USA300HOU_RS02455.
- AMP + dTTP ⇌ ADP + dTDP in the cytosol. adenylate kinase (dTTP), encoded by 451516.9.2313_17.peg.
- ATP + dTDP ⇌ ADP + dTTP in the cytosol. Nucleoside-Diphosphate Kinase (ATP:dTDP) (EC 2.7.4.6), encoded by USA300HOU_RS07510.
- Deoxyuridine + phosphate ⇌ 2-Deoxy-D-ribose 1-phosphate + uracil in the cytosol. Deoxyuridine Phosphorylase (EC 2.4.2.1, 2.4.2.2, 2.4.2.3, 2.4.2.4), encoded by (USA300HOU_RS11545 or USA300HOU_RS00720) or USA300HOU_RS11530.
- H2O + Inosine → Hypoxanthine + D-ribose in the cytosol. Inosine hydrolase (EC 3.2.2.8), encoded by USA300HOU_RS01260.
- ATP + GDP ⇌ ADP + GTP in the cytosol. Nucleoside-Diphosphate Kinase (ATP:GDP) (EC 2.7.4.6), encoded by USA300HOU_RS07510.
- ATP + UDP ⇌ ADP + UTP in the cytosol. Nucleoside-Diphosphate Kinase (ATP:UDP) (EC 2.7.4.6), encoded by 451516.9.1493_16.peg.
- ATP + Ammonium + UTP → ADP + CTP + 2 H+ + phosphate in the cytosol. CTP Synthase (NH3) (EC 6.3.4.2), encoded by USA300HOU_RS11480.
- Cytidine + UTP → CMP + H+ + UDP in the cytosol. UTPcytidine 5-phosphotransferase (EC 2.7.1.48), encoded by USA300HOU_RS08580.
- Reduced thioredoxin + UTP → dUTP + H2O + Oxidized thioredoxin in the cytosol. ribonucleoside-triphosphate reductase (UTP) (EC 1.17.4.2), encoded by USA300HOU_RS14200.
- AMP + dUTP ⇌ ADP + dUDP in the cytosol. adenylate kinase (dUTP), encoded by 451516.9.2313_17.peg.
- ATP + dUDP ⇌ ADP + dUTP in the cytosol. Nucleoside-Diphosphate Kinase (ATP:dUDP) (EC 2.7.4.6), encoded by USA300HOU_RS07510.
- AMP + UTP ⇌ ADP + UDP in the cytosol. Uridine triphosphate:AMP phosphotransferase (EC 2.7.4.10), encoded by 451516.9.2313_17.peg.
- AMP + H2O → Adenosine + phosphate in the cytosol. 5-Nucleotidase (AMP) (EC 3.1.3.5), encoded by USA300HOU_RS00125.
- Adenosine + phosphate ⇌ Adenine + alpha-D-Ribose 1-phosphate in the cytosol. Purine-Nucleoside Phosphorylase (Adenosine) (EC 2.4.2.1), encoded by USA300HOU_RS11545 or USA300HOU_RS00720.
- phosphate + xanthosine ⇌ alpha-D-Ribose 1-phosphate + Xanthine in the cytosol. Purine-Nucleoside Phosphorylase (Xanthosine) (EC 2.4.2.-, 2.4.2.1), encoded by USA300HOU_RS00720 or USA300HOU_RS11545.
- ADP + Reduced thioredoxin → dADP + H2O + Oxidized thioredoxin in the cytosol. Ribonucleoside-Diphosphate Reductase (ADP) (EC 1.17.4.1), encoded by USA300HOU_RS03945 and USA300HOU_RS03950 and USA300HOU_RS03955.
- AMP + dATP ⇌ ADP + dADP in the cytosol. adenylate kinase (dATP), encoded by 451516.9.2313_17.peg.
- dATP + GMP ⇌ dADP + GDP in the cytosol. guanylate kinase (GMPdATP) (EC 2.7.4.8), encoded by USA300HOU_RS06075.
- ATP + dADP ⇌ ADP + dATP in the cytosol. Nucleoside-Diphosphate Kinase (ATP:dADP) (EC 2.7.4.6), encoded by USA300HOU_RS07510.
- ATP + dAMP(2-) ⇌ ADP + dADP in the cytosol. ATP:AMP Phosphotransferase Ec:2.7.4.11, encoded by USA300HOU_RS12070.
- GDP + Reduced thioredoxin → dGDP + H2O + Oxidized thioredoxin in the cytosol. Ribonucleoside-Diphosphate Reductase (GDP) (EC 1.17.4.1), encoded by USA300HOU_RS03945 and USA300HOU_RS03955 and USA300HOU_RS03950.
- AMP + dGTP ⇌ ADP + dGDP in the cytosol. adenylate kinase (dGTP), encoded by 451516.9.2313_17.peg.
- ATP + dGMP ⇌ ADP + dGDP in the cytosol. Deoxyguanylate Kinase (dGMP:ATP) (EC 2.7.4.12, 2.7.4.13, 2.7.4.8), encoded by USA300HOU_RS06075.
- ATP + dGDP ⇌ ADP + dGTP in the cytosol. Nucleoside-Diphosphate Kinase (ATP:dGDP) (EC 2.7.4.6), encoded by USA300HOU_RS07510.
- Reduced thioredoxin + UDP → dUDP + H2O + Oxidized thioredoxin in the cytosol. Ribonucleoside-Diphosphate Reductase (UDP) (EC 1.17.4.1), encoded by USA300HOU_RS03945 and USA300HOU_RS03955 and USA300HOU_RS03950.
- ATP + Reduced thioredoxin → dATP + H2O + Oxidized thioredoxin in the cytosol. ribonucleoside-triphosphate reductase (ATP) (EC 1.17.4.2), encoded by USA300HOU_RS14200.
- GTP + Reduced thioredoxin → dGTP + H2O + Oxidized thioredoxin in the cytosol. ribonucleoside-triphosphate reductase (GTP) (EC 1.17.4.2), encoded by USA300HOU_RS14200.
- ATP + Thymidine → ADP + dTMP + H+ in the cytosol. Thymidine Kinase (ATP:Thymidine) (EC 2.7.1.145, 2.7.1.21), encoded by USA300HOU_RS11440.
- ATP + UMP → ADP + UDP in the cytosol. uridylate kinase (UMP) (EC 2.7.4.22), no gene assigned.
- L-aspartate + GTP + IMP → N6-(1,2-Dicarboxyethyl)-AMP + GDP + 2 H+ + phosphate in the cytosol. Adenylosuccinate Synthase (EC 6.3.4.4), encoded by 451516.9.50.peg.
- Cytidine + ITP(3-) → CMP + H+ + IDP(3-) in the cytosol. ITPcytidine 5-phosphotransferase (EC 2.7.4.14), encoded by USA300HOU_RS07570.
- ATP + IDP(3-) ⇌ ADP + ITP(3-) in the cytosol. Nucleoside-Diphosphate Kinase (ATP:IDP) (EC 2.7.4.6), encoded by USA300HOU_RS07510.
- ATP + 2-deoxyadenosine → ADP + dAMP(2-) + H+ in the cytosol. Deoxyadenosine Kinase (EC 2.7.1.145, 2.7.1.74, 2.7.1.76), encoded by (USA300HOU_RS02925 or USA300HOU_RS02920) and (USA300HOU_RS02925 or USA300HOU_RS02920).
- dAMP(2-) + H2O → 2-deoxyadenosine + phosphate in the cytosol. 5-Nucleotidase (dAMP) (EC 3.1.3.5, 3.1.3.89), encoded by USA300HOU_RS00125.
- ATP + GMP ⇌ ADP + GDP in the cytosol. Guanylate Kinase (GMP:ATP) (EC 2.7.4.8), encoded by USA300HOU_RS06075.
- GMP + 2 H+ + NADPH → IMP + NADP+ + Ammonium in the cytosol. GMP Reductase (EC 1.7.1.7), encoded by 451516.9.1354.peg.
- H2O + IMP + NAD+ → H+ + NADH + Xanthosine 5-phosphate in the cytosol. IMP Dehydrogenase (EC 1.1.1.205), encoded by 451516.9.446_19.peg.
- ATP + L-glutamine + H2O + Xanthosine 5-phosphate → AMP + L-glutamate + GMP + 2 H+ + Diphosphate in the cytosol. GMP Synthase (EC 6.3.5.2), encoded by 451516.9.445_17.peg.
- GMP + H2O → Guanosine + phosphate in the cytosol. 5-Nucleotidase (GMP) (EC 3.1.3.5), encoded by USA300HOU_RS00125.
- Guanosine + H2O → Guanine + D-ribose in the cytosol. Guanosine ribohydrolase (EC 3.2.2.1), encoded by USA300HOU_RS01260.
- H2O + Xanthosine 5-phosphate → phosphate + xanthosine in the cytosol. 5-Nucleotidase (XMP) (EC 3.1.3.5), encoded by USA300HOU_RS00125.
- H2O + xanthosine → D-ribose + Xanthine in the cytosol. Xanthosine hydrolase (EC 3.2.2.8), encoded by USA300HOU_RS01260.
- dGMP + H2O → Deoxyguanosine + phosphate in the cytosol. 5-Nucleotidase (dGMP) (EC 3.1.3.5, 3.1.3.89), encoded by USA300HOU_RS00125.
- ATP + Deoxyguanosine → ADP + dGMP + H+ in the cytosol. ATP:Deoxyguanosine 5-Phosphotransferase (EC 2.7.1.113), encoded by (USA300HOU_RS02920 or USA300HOU_RS02925) and (USA300HOU_RS02925 or USA300HOU_RS02920).